Pathway: Quorum sensing - Brucella suis bv. 2 PT09143
KEGG pathway bsup02024
Organism: Brucella suis bv. 2 PT09143 (Prokaryotes > Bacteria > Alphaproteobacteria > Brucella)
Derived from the reference map by orthology, which does not show that the pathway is active here.
Class: Cellular Processes > Cellular community - prokaryotes

[Interactions and regulation (reference wiring, genes placed by orthology)]
  Succinate semialdehyde inhibits BSPT1_II1079 [blcR].

[Genes]
  BSPT1_I0599: RNA-binding protein Hfq [K03666]
  BSPT1_I0702: 2-keto-3-deoxy-D-arabino-heptulosonate-7-phosphate synthase II [K01626; EC 2.5.1.54]
  BSPT1_I1406: putative epimerase [K06998; EC 5.3.3.17]
  BSPT1_II0297: Glutamate decarboxylase [K01580; EC 4.1.1.15]
  BSPT1_II0300: putative glutamate/gamma-aminobutyrate antiporter [K20265]
  trbJ (BSPT1_II0323): Conjugative transfer protein TrbJ [K20266]
  trbL (BSPT1_II0322): Conjugative transfer protein TrbL [K07344]
  BSPT1_II0287: ABC transporter, periplasmic spermidine putrescine-binding protein PotD [K02055]
  BSPT1_II0081: Ferric iron ABC transporter, iron-binding protein [K02055]
  BSPT1_II0751: ABC transporter, periplasmic substrate-binding protein [K02055]
  BSPT1_II0290: Spermidine Putrescine ABC transporter permease component potC [K02053]
  BSPT1_II0078: Thiamin ABC transporter, transmembrane component [K02053]
  BSPT1_II0747: ABC transporter, permease protein [K02053]
  BSPT1_II0289: Spermidine Putrescine ABC transporter permease component PotB [K02054]
  BSPT1_II0079: ABC transporter permease protein [K02054]
  BSPT1_II0748: ABC transporter, integral membrane protein [K02054]
  BSPT1_II0288: Putrescine transport ATP-binding protein PotA [K02052]
  BSPT1_II0077: Ferric iron ABC transporter, ATP-binding protein [K02052]
  BSPT1_II0750: ABC transporter, ATP-binding protein [K02052]
  BSPT1_I0007: ABC transporter, substrate-binding protein [K01999]
  BSPT1_II0345: High-affinity leucine-specific transport system, periplasmic binding protein LivK [K01999]
  BSPT1_II0353: High-affinity leucine-specific transport system, periplasmic binding protein LivK [K01999]
  BSPT1_I0407: Branched-chain amino acid ABC transporter, amino acid-binding protein [K01999]
  BSPT1_II1215: High-affinity leucine-specific transport system, periplasmic binding protein LivK [K01999]
  BSPT1_II1217: High-affinity leucine-specific transport system, periplasmic binding protein LivK [K01999]
  BSPT1_II1362: Branched-chain amino acid ABC transporter, periplasmic amino acid-binding protein, putative [K01999]
  BSPT1_II0902: Branched-chain amino acid ABC transporter, periplasmic amino acid-binding protein [K01999]
  BSPT1_II1382: Branched-chain amino acid ABC transporter, periplasmic amino acid-binding protein, putative [K01999]
  BSPT1_II1417: Leucine-, isoleucine-, valine-, threonine-, and alanine-binding protein [K01999]
  BSPT1_II0587: High-affinity branched-chain amino acid transport system permease protein LivH [K01997]
  BSPT1_II1223: High-affinity branched-chain amino acid transport system permease protein LivH [K01997]
  BSPT1_II1363: High-affinity branched-chain amino acid transport system permease protein LivH [K01997]
  BSPT1_II0905: High-affinity branched-chain amino acid transport system permease protein LivH [K01997]
  BSPT1_II1383: High-affinity branched-chain amino acid transport system permease protein LivH [K01997]
  BSPT1_II1418: High-affinity branched-chain amino acid transport system permease protein LivH [K01997]
  BSPT1_II0346: Branched-chain amino acid transport ATP-binding protein LivG [K01995]
  BSPT1_II1364: Branched-chain amino acid transport system permease protein LivM / Branched-chain amino acid transport atp-binding protein LivG [K01995]
  BSPT1_II0588: Branched-chain amino acid transport system permease protein LivM [K01998]
  BSPT1_II1222: Branched-chain amino acid transport system permease protein LivM [K01998]
  BSPT1_II0906: Branched-chain amino acid transport system permease protein LivM [K01998]
  BSPT1_II1384: Branched-chain amino acid transport system permease protein LivM [K01998]
  BSPT1_II1419: Branched-chain amino acid transport system permease protein LivM [K01998]
  BSPT1_II0589: Branched-chain amino acid transport ATP-binding protein LivG [K01995]
  BSPT1_II1221: Branched-chain amino acid transport ATP-binding protein LivG [K01995]
  BSPT1_II0903: Branched-chain amino acid transport ATP-binding protein LivG [K01995]
  BSPT1_II1385: Branched-chain amino acid transport ATP-binding protein LivG [K01995]
  BSPT1_II1420: Branched-chain amino acid transport ATP-binding protein LivG [K01995]
  BSPT1_II0347: Branched-chain amino acid transport ATP-binding protein LivF [K01996]
  BSPT1_II0590: Branched-chain amino acid transport ATP-binding protein LivF [K01996]
  BSPT1_II0904: Branched-chain amino acid transport ATP-binding protein LivF [K01996]
  BSPT1_II1219: Branched-chain amino acid transport ATP-binding protein LivF [K01996]
  BSPT1_II1365: Branched-chain amino acid transport ATP-binding protein LivF [K01996]
  BSPT1_II1386: Branched-chain amino acid transport ATP-binding protein LivF [K01996]
  BSPT1_II1421: Branched-chain amino acid transport ATP-binding protein LivF [K01996]
  BSPT1_II1079: Transcriptional regulator, IclR family [K20539]
  BSPT1_I0310: Long-chain-fatty-acid--CoA ligase [K01897; EC 6.2.1.3]
  BSPT1_II1307: Zinc uptake regulation protein ZUR [K09823]
  ribD (BSPT1_I0953): Diaminohydroxyphosphoribosylaminopyrimidine deaminase / 5-amino-6-(5-phosphoribosylamino)uracil reductase [K11752; EC 3.5.4.26, 1.1.1.193]
  BSPT1_II0488: Oligopeptide ABC transporter, periplasmic oligopeptide-binding protein OppA [K15580]
  BSPT1_II0489: Oligopeptide ABC transporter, periplasmic oligopeptide-binding protein OppA [K15580]
  BSPT1_II0487: Oligopeptide transport system permease protein OppB [K15581]
  BSPT1_II0486: Oligopeptide transport system permease protein OppC [K15582]
  BSPT1_II0485: Oligopeptide transport system permease protein OppB [K10823]
  BSPT1_II0362: Oligopeptide-binding protein AppA [K02035]
  BSPT1_II0529: ABC transporter, periplasmic substrate-binding protein [K02035]
  BSPT1_II0725: Oligopeptide ABC transporter, periplasmic oligopeptide-binding protein OppA [K02035]
  BSPT1_II0965: Dipeptide-binding ABC transporter, periplasmic substrate-binding component [K02035]
  BSPT1_II1037: Dipeptide-binding ABC transporter, periplasmic substrate-binding component [K02035]
  BSPT1_II1043: Dipeptide transport periplasmic dipeptide-binding protein DppA [K02035]
  BSPT1_II1050: ABC transporter substrate-binding protein [K02035]
  BSPT1_II0361: Oligopeptide transport system permease protein AppB [K02033]
  BSPT1_II0724: Oligopeptide transport system permease protein OppB [K02033]
  BSPT1_II0964: Dipeptide transport system permease protein DppB [K02033]
  BSPT1_II1033: Oligopeptide transport system permease protein OppB [K02033]
  BSPT1_II1044: Dipeptide transport system permease protein DppB [K02033]
  BSPT1_II1051: Oligopeptide transport system permease protein OppB [K02033]
  BSPT1_II0360: Oligopeptide transport system permease protein AppC [K02034]
  BSPT1_II0723: Oligopeptide transport system permease protein OppC [K02034]
  BSPT1_II0963: Dipeptide transport system permease protein DppC [K02034]
  BSPT1_II1032: Dipeptide transport system permease protein DppC [K02034]
  BSPT1_II1045: Dipeptide transport system permease protein DppC [K02034]
  BSPT1_II1052: Dipeptide transport system permease protein DppC [K02034]
  gsiA (BSPT1_II0722): Oligopeptide transport ATP-binding protein OppD [K02031]
  BSPT1_II0358: Oligopeptide transport ATP-binding protein OppD [K02031]
  BSPT1_II1053: Oligopeptide transport ATP-binding protein OppD [K02031]
  BSPT1_II1046: Oligopeptide transport ATP-binding protein OppD [K02031]
  BSPT1_II1031: ABC transporter ATP-binding protein [K02031]
  BSPT1_II0962: Dipeptide transport ATP-binding protein DppD [K02031]
  oppF (BSPT1_II0961): Dipeptide transport ATP-binding protein DppF [K02032]
  BSPT1_II0357: Oligopeptide transport ATP-binding protein OppF [K02032]
  BSPT1_II1030: Oligopeptide transport ATP-binding protein OppF [K02032]
  BSPT1_II0721: Oligopeptide transport ATP-binding protein OppF [K02032]
  BSPT1_II1047: Dipeptide transport ATP-binding protein DppF [K02032]
  BSPT1_II1054: Oligopeptide transport ATP-binding protein OppF [K02032]
  BSPT1_II0976: Inner membrane protein translocase component YidC, long form [K03217]
  BSPT1_I0827: Protein-export membrane protein SecD / Protein-export membrane protein SecF [K12257]
  secD (BSPT1_I0377): Protein-export membrane protein SecD / Protein-export membrane protein SecF [K12257]
  BSPT1_I0456: Preprotein translocase subunit SecE [K03073]
  secG (BSPT1_I0572): Preprotein translocase subunit SecG [K03075]
  secY (BSPT1_I0492): Preprotein translocase secY subunit [K03076]
  BSPT1_I0828: Preprotein translocase subunit YajC [K03210]
  secA (BSPT1_I1762): Protein export cytoplasm protein SecA ATPase RNA helicase [K03070; EC 7.4.2.8]
  ftsY (BSPT1_I1751): Signal recognition particle receptor protein FtsY (alpha subunit) [K03110]
  BSPT1_I1886: Protein export cytoplasm chaperone protein (SecB, maintains protein to be exported in unfolded state) [K03071]
  ffh (BSPT1_II1258): Signal recognition particle, subunit Ffh SRP54 [K03106; EC 3.6.5.4]
